Cardiolipin Biosynthesis CL(20:2(11Z,14Z)/20:4(5Z,8Z,11Z,14Z)/14:0/22:5(4Z,7Z,10Z,13Z,16Z)) (PW341445)

Organism: Mus musculus
Category: Metabolic
Propagated by homology from PW251892

Description
Cardiolipin (CL) is an important component of the inner mitochondrial membrane where it constitutes about 20% of the total lipid composition. It is essential for the optimal function of numerous enzymes that are involved in mitochondrial energy metabolism (Wikipedia). Cardiolipin biosynthesis occurs mainly in the mitochondria, but there also exists an alternative synthesis route for CDP-diacylglycerol that takes place in the endoplasmic reticulum. This second route may supplement this pathway. All membrane-localized enzymes are coloured dark green in the image. First, dihydroxyacetone phosphate (or glycerone phosphate) from glycolysis is used by the cytosolic enzyme glycerol-3-phosphate dehydrogenase [NAD(+)] to synthesize sn-glycerol 3-phosphate. Second, the mitochondrial outer membrane enzyme glycerol-3-phosphate acyltransferase esterifies an acyl-group to the sn-1 position of sn-glycerol 3-phosphate to form 1-acyl-sn-glycerol 3-phosphate (lysophosphatidic acid or LPA). Third, the enzyme 1-acyl-sn-glycerol-3-phosphate acyltransferase converts LPA into phosphatidic acid (PA or 1,2-diacyl-sn-glycerol 3-phosphate) by esterifying an acyl-group to the sn-2 position of the glycerol backbone. PA is then transferred to the inner mitochondrial membrane to continue cardiolipin synthesis. Fourth, magnesium-dependent phosphatidate cytidylyltransferase catalyzes the conversion of PA into CDP-diacylglycerol. Fifth, CDP-diacylglycerol--glycerol-3-phosphate 3-phosphatidyltransferase synthesizes phosphatidylglycerophosphate (PGP). Sixth, phosphatidylglycerophosphatase and protein-tyrosine phosphatase dephosphorylates PGP to form phosphatidylglycerol (PG). Last, cardiolipin synthase catalyzes the synthesis of cardiolipin by transferring a phosphatidyl group from a second CDP-diacylglycerol to PG. It requires a divalent metal cation cofactor.

Reactions among these elements
1. Dihydroxyacetone phosphate + NADH => Glycerol 3-phosphate + NAD; catalyst: Glycerol-3-phosphate dehydrogenase [NAD(+)], cytoplasmic (Gpd1)
2. Eicosadienoyl-CoA + Glycerol 3-phosphate => Coenzyme A + LysoPA(20:2(11Z,14Z)/0:0); catalyst: Glycerol-3-phosphate acyltransferase (Gpam)
3. LysoPA(20:2(11Z,14Z)/0:0) + Arachidonyl-CoA => Coenzyme A + PA(20:2(11Z,14Z)/20:4(5Z,8Z,11Z,14Z)); catalyst: 1-Acyl-sn-glycerol-3-phosphate acyltransferase epsilon

Proteins
Glycerol-3-phosphate dehydrogenase [NAD(+)], cytoplasmic (Gpd1, P13707); Glycerol-3-phosphate dehydrogenase [NAD(+)], cytoplasmic (Gpd1, Q5DTS5); 1-Acyl-sn-glycerol-3-phosphate acyltransferase epsilon (Agpat5, Q9D1E8); 1-acyl-sn-glycerol-3-phosphate acyltransferase epsilon (Agpat5, Q8CGN6); Phosphatidate cytidylyltransferase 2 (Cds2, Q99L43); Phosphatidate cytidylyltransferase 2 (Cds2, Q6NSU1); CDP-diacylglycerol--glycerol-3-phosphate 3-phosphatidyltransferase, mitochondrial (Pgs1, Q8BHF7); CDP-diacylglycerol--glycerol-3-phosphate 3-phosphatidyltransferase, mitochondrial (Pgs1, Q8R4R7); Phosphatidylglycerophosphatase and protein-tyrosine phosphatase 1 (Ptpmt1, Q66GT5); Phosphatidylglycerophosphatase and protein-tyrosine phosphatase 1 (Ptpmt1, Q9D622); Glycerol-3-phosphate acyltransferase; Cardiolipin synthase

Genes in the diagram
Gpam, Crls1

Metabolites
Arachidonyl-CoA; Coenzyme A; Cytidine monophosphate; Cytidine triphosphate; Dihydroxyacetone phosphate; Eicosadienoyl-CoA; Glycerol 3-phosphate; Hydrogen Ion; LysoPA(20:2(11Z,14Z)/0:0); NAD; NADH; PA(20:2(11Z,14Z)/20:4(5Z,8Z,11Z,14Z)); PG(16:0/16:0); Phosphate; Pyrophosphate; Water